KBase model GCF_000175215.2: Phenylalanine, tyrosine and tryptophan biosynthesis
Organism: Asticcacaulis excentricus CB 48
19 reactions and 17 genes.
The model file names no subsystems; reactions are grouped by the subsystem or pathway that their identifiers have in BiGG, VMH, KEGG or MetaCyc, so a group may be only a fragment of its pathway.

reaction | equation | compartment | EC | gene rule | PMID
ATP:shikimate 3-phosphotransferase | ATP + Shikimate <=> ADP + H+ + 3-phosphoshikimate | cytosol | 2.7.1.71 | ASTEX_RS17155 | -
Phosphoenolpyruvate:3-phosphoshikimate 5-O-(1-carboxyvinyl)-transferase | Phosphoenolpyruvate + 3-phosphoshikimate <=> Phosphate + 5-O--1-Carboxyvinyl-3-phosphoshikimate | cytosol | 2.5.1.19 | ASTEX_RS09610 | -
5-O-(1-Carboxyvinyl)-3-phosphoshikimate phosphate-lyase (chorismate-forming) | 5-O--1-Carboxyvinyl-3-phosphoshikimate => Phosphate + Chorismate | cytosol | 4.2.3.5 | ASTEX_RS17295 | -
Chorismate pyruvate-lyase (amino-accepting) | L-Glutamine + Chorismate => Pyruvate + L-Glutamate + H+ + Anthranilate | cytosol | 4.1.3.27 | ASTEX_RS14405 and ASTEX_RS14225 | -
N-(5-Phospho-D-ribosyl)anthranilate:pyrophosphate phosphoribosyl-transferase | Anthranilate + PRPP => PPi + H+ + N-5-phosphoribosyl-anthranilate | cytosol | 2.4.2.18 | ASTEX_RS14220 | -
N-(5-Phospho-beta-D-ribosyl)anthranilate ketol-isomerase | N-5-phosphoribosyl-anthranilate <=> 1-(2-carboxyphenylamino)-1-deoxyribulose 5-phosphate | cytosol | 5.3.1.24 | ASTEX_RS11655 | -
1-(2-Carboxyphenylamino)-1-deoxy-D-ribulose-5-phosphate carboxy-lyase(cyclizing) | H+ + 1-(2-carboxyphenylamino)-1-deoxyribulose 5-phosphate => H2O + CO2 + Indoleglycerol phosphate | cytosol | 4.1.1.48 | ASTEX_RS14215 | -
(1S,2R)-1-C-(indol-3-yl)glycerol 3-phosphate D-glyceraldehyde-3-phosphate-lyase | Indoleglycerol phosphate <=> Glyceraldehyde3-phosphate + indol | cytosol | 4.1.2.8, 4.2.1.20 | ASTEX_RS11645 and ASTEX_RS11650 | -
L-serine hydro-lyase (adding indole; L-tryptophan-forming) | L-Serine + indol => H2O + L-Tryptophan | cytosol | 4.2.1.122, 4.2.1.20 | ASTEX_RS11645 and ASTEX_RS11650 | -
chorismate pyruvate-lyase (amino-accepting; anthranilate-forming) | NH3 + Chorismate => H2O + Pyruvate + H+ + Anthranilate | cytosol | 4.1.3.27 | ASTEX_RS14405 and ASTEX_RS14225 | -
Chorismate pyruvatemutase | Chorismate => Prephenate | cytosol | 5.4.99.5 | - | -
Prephenate:NAD+ oxidoreductase(decarboxylating) | NAD + Prephenate => NADH + CO2 + p-hydroxyphenylpyruvate | cytosol | 1.3.1.12 | ASTEX_RS16030 | -
Prephenate:NADP+ oxidoreductase(decarboxylating) | NADP + Prephenate => NADPH + CO2 + p-hydroxyphenylpyruvate | cytosol | 1.3.1.13 | ASTEX_RS16030 | -
prephenate hydro-lyase (decarboxylating; phenylpyruvate-forming) | H+ + Prephenate => H2O + CO2 + Phenylpyruvate | cytosol | 4.2.1.51, 4.2.1.91 | ASTEX_RS02155 | -
L-arogenate:2-oxoglutarate aminotransferase | Oxaloacetate + Pretyrosine <=> L-Aspartate + Prephenate | cytosol | 2.6.1.57, 2.6.1.78 | ASTEX_RS02415 | -
Shikimate:NADP+ 3-oxidoreductase | NADP + Shikimate <=> NADPH + H+ + 3-Dehydroshikimate | cytosol | 1.1.1.25, 1.1.1.282 | ASTEX_RS00725 | -
Phosphoenolpyruvate:D-erythrose-4-phosphate C-(1-carboxyvinyl)transferase (phosphate hydrolysing, 2-carboxy-2-oxoethyl-forming) | H2O + Phosphoenolpyruvate + D-Erythrose4-phosphate => Phosphate + DAHP | cytosol | 2.5.1.54, 4.1.2.15 | ASTEX_RS07510 | -
2-Dehydro-3-deoxy-D-arabino-heptonate 7-phosphate phosphate-lyase (cyclyzing) | DAHP => Phosphate + 5-Dehydroquinate | cytosol | 4.2.3.4 | ASTEX_RS17150 | -
3-Dehydroquinate hydro-lyase | 5-Dehydroquinate => H2O + 3-Dehydroshikimate | cytosol | 4.2.1.10 | ASTEX_RS14925 | -